Organism: Homo sapiens

Pathways:
Cardiolipin Biosynthesis CL(a-13:0/a-15:0/i-14:0/i-19:0) (SMP44123); Cardiolipin Biosynthesis CL(a-13:0/a-15:0/i-14:0/i-20:0) (SMP44124); Cardiolipin Biosynthesis CL(a-13:0/a-15:0/i-14:0/i-21:0) (SMP44125); Cardiolipin Biosynthesis CL(a-13:0/a-15:0/i-14:0/i-22:0) (SMP44126); Cardiolipin Biosynthesis CL(a-13:0/a-15:0/i-14:0/i-24:0) (SMP44127); Cardiolipin Biosynthesis CL(a-13:0/a-15:0/i-15:0/18:2(9Z,11Z)) (SMP44128); Cardiolipin Biosynthesis CL(a-13:0/a-15:0/i-15:0/a-13:0) (SMP44129); Cardiolipin Biosynthesis CL(a-13:0/a-15:0/i-15:0/a-15:0) (SMP44130); Cardiolipin Biosynthesis CL(a-13:0/a-15:0/i-15:0/a-17:0) (SMP44131); Cardiolipin Biosynthesis CL(a-13:0/a-15:0/i-15:0/a-21:0) (SMP44132); Cardiolipin Biosynthesis CL(a-13:0/a-15:0/i-15:0/a-25:0) (SMP44133); Cardiolipin Biosynthesis CL(a-13:0/a-15:0/i-15:0/i-12:0) (SMP44134); Cardiolipin Biosynthesis CL(a-13:0/a-15:0/i-15:0/i-13:0) (SMP44135); Cardiolipin Biosynthesis CL(a-13:0/a-15:0/i-15:0/i-14:0) (SMP44136); Cardiolipin Biosynthesis CL(a-13:0/a-15:0/i-15:0/i-15:0) (SMP44137); Cardiolipin Biosynthesis CL(a-13:0/a-15:0/i-15:0/i-16:0) (SMP44138); Cardiolipin Biosynthesis CL(a-13:0/a-15:0/i-15:0/i-17:0) (SMP44139); Cardiolipin Biosynthesis CL(a-13:0/a-15:0/i-15:0/i-18:0) (SMP44140); Cardiolipin Biosynthesis CL(a-13:0/a-15:0/i-15:0/i-19:0) (SMP44141); Cardiolipin Biosynthesis CL(a-13:0/a-15:0/i-15:0/i-20:0) (SMP44142); Cardiolipin Biosynthesis CL(a-13:0/a-15:0/i-15:0/i-21:0) (SMP44143); Cardiolipin Biosynthesis CL(a-13:0/a-15:0/i-15:0/i-22:0) (SMP44144); Cardiolipin Biosynthesis CL(a-13:0/a-15:0/i-15:0/i-24:0) (SMP44145); Cardiolipin Biosynthesis CL(a-13:0/a-15:0/i-16:0/18:2(9Z,11Z)) (SMP44146); Cardiolipin Biosynthesis CL(a-13:0/a-15:0/i-16:0/a-13:0) (SMP44147); Cardiolipin Biosynthesis CL(a-13:0/a-15:0/i-16:0/a-15:0) (SMP44148); Cardiolipin Biosynthesis CL(a-13:0/a-15:0/i-16:0/a-17:0) (SMP44149); Cardiolipin Biosynthesis CL(a-13:0/a-15:0/i-16:0/a-21:0) (SMP44150); Cardiolipin Biosynthesis CL(a-13:0/a-15:0/i-16:0/a-25:0) (SMP44151); Cardiolipin Biosynthesis CL(a-13:0/a-15:0/i-16:0/i-12:0) (SMP44152); Cardiolipin Biosynthesis CL(a-13:0/a-15:0/i-16:0/i-13:0) (SMP44153); Cardiolipin Biosynthesis CL(a-13:0/a-15:0/i-16:0/i-14:0) (SMP44154); Cardiolipin Biosynthesis CL(a-13:0/a-15:0/i-16:0/i-15:0) (SMP44155); Cardiolipin Biosynthesis CL(a-13:0/a-15:0/i-16:0/i-16:0) (SMP44156); Cardiolipin Biosynthesis CL(a-13:0/a-15:0/i-16:0/i-17:0) (SMP44157); Cardiolipin Biosynthesis CL(a-13:0/a-15:0/i-16:0/i-18:0) (SMP44158); Cardiolipin Biosynthesis CL(a-13:0/a-15:0/i-16:0/i-19:0) (SMP44159); Cardiolipin Biosynthesis CL(a-13:0/a-15:0/i-16:0/i-20:0) (SMP44160); Cardiolipin Biosynthesis CL(a-13:0/a-15:0/i-16:0/i-21:0) (SMP44161); Cardiolipin Biosynthesis CL(a-13:0/a-15:0/i-16:0/i-22:0) (SMP44162); Cardiolipin Biosynthesis CL(a-13:0/a-15:0/i-16:0/i-24:0) (SMP44163); Cardiolipin Biosynthesis CL(a-13:0/a-15:0/i-17:0/18:2(9Z,11Z)) (SMP44164); Cardiolipin Biosynthesis CL(a-13:0/a-15:0/i-17:0/a-13:0) (SMP44165); Cardiolipin Biosynthesis CL(a-13:0/a-15:0/i-17:0/a-15:0) (SMP44166); Cardiolipin Biosynthesis CL(a-13:0/a-15:0/i-17:0/a-17:0) (SMP44167); Cardiolipin Biosynthesis CL(a-13:0/a-15:0/i-17:0/a-21:0) (SMP44168); Cardiolipin Biosynthesis CL(a-13:0/a-15:0/i-17:0/a-25:0) (SMP44169); Cardiolipin Biosynthesis CL(a-13:0/a-15:0/i-17:0/i-12:0) (SMP44170); Cardiolipin Biosynthesis CL(a-13:0/a-15:0/i-17:0/i-13:0) (SMP44171); Cardiolipin Biosynthesis CL(a-13:0/a-15:0/i-17:0/i-14:0) (SMP44172); Cardiolipin Biosynthesis CL(a-13:0/a-15:0/i-17:0/i-15:0) (SMP44173); Cardiolipin Biosynthesis CL(a-13:0/a-15:0/i-17:0/i-16:0) (SMP44174); Cardiolipin Biosynthesis CL(a-13:0/a-15:0/i-17:0/i-17:0) (SMP44175); Cardiolipin Biosynthesis CL(a-13:0/a-15:0/i-17:0/i-18:0) (SMP44176); Cardiolipin Biosynthesis CL(a-13:0/a-15:0/i-17:0/i-19:0) (SMP44177); Cardiolipin Biosynthesis CL(a-13:0/a-15:0/i-17:0/i-20:0) (SMP44178); Cardiolipin Biosynthesis CL(a-13:0/a-15:0/i-17:0/i-21:0) (SMP44179); Cardiolipin Biosynthesis CL(a-13:0/a-15:0/i-17:0/i-22:0) (SMP44180); Cardiolipin Biosynthesis CL(a-13:0/a-15:0/i-17:0/i-24:0) (SMP44181); Cardiolipin Biosynthesis CL(a-13:0/a-15:0/i-18:0/18:2(9Z,11Z)) (SMP44182); Cardiolipin Biosynthesis CL(a-13:0/a-15:0/i-18:0/a-13:0) (SMP44183); Cardiolipin Biosynthesis CL(a-13:0/a-15:0/i-18:0/a-15:0) (SMP44184); Cardiolipin Biosynthesis CL(a-13:0/a-15:0/i-18:0/a-17:0) (SMP44185); Cardiolipin Biosynthesis CL(a-13:0/a-15:0/i-18:0/a-21:0) (SMP44186); Cardiolipin Biosynthesis CL(a-13:0/a-15:0/i-18:0/a-25:0) (SMP44187); Cardiolipin Biosynthesis CL(a-13:0/a-15:0/i-18:0/i-12:0) (SMP44188); Cardiolipin Biosynthesis CL(a-13:0/a-15:0/i-18:0/i-13:0) (SMP44189); Cardiolipin Biosynthesis CL(a-13:0/a-15:0/i-18:0/i-14:0) (SMP44190); Cardiolipin Biosynthesis CL(a-13:0/a-15:0/i-18:0/i-15:0) (SMP44191); Cardiolipin Biosynthesis CL(a-13:0/a-15:0/i-18:0/i-16:0) (SMP44192); Cardiolipin Biosynthesis CL(a-13:0/a-15:0/i-18:0/i-17:0) (SMP44193); Cardiolipin Biosynthesis CL(a-13:0/a-15:0/i-18:0/i-18:0) (SMP44194); Cardiolipin Biosynthesis CL(a-13:0/a-15:0/i-18:0/i-20:0) (SMP44195); Cardiolipin Biosynthesis CL(a-13:0/a-15:0/i-18:0/i-21:0) (SMP44196); Cardiolipin Biosynthesis CL(a-13:0/a-15:0/i-18:0/i-22:0) (SMP44197); Cardiolipin Biosynthesis CL(a-13:0/a-15:0/i-18:0/i-24:0) (SMP44198); Cardiolipin Biosynthesis CL(a-13:0/a-15:0/i-19:0/18:2(9Z,11Z)) (SMP44199); Cardiolipin Biosynthesis CL(a-13:0/a-15:0/i-19:0/a-13:0) (SMP44200); Cardiolipin Biosynthesis CL(a-13:0/a-15:0/i-19:0/a-15:0) (SMP44201); Cardiolipin Biosynthesis CL(a-13:0/a-15:0/i-19:0/a-17:0) (SMP44202); Cardiolipin Biosynthesis CL(a-13:0/a-15:0/i-19:0/a-21:0) (SMP44203); Cardiolipin Biosynthesis CL(a-13:0/a-15:0/i-19:0/a-25:0) (SMP44204); Cardiolipin Biosynthesis CL(a-13:0/a-15:0/i-19:0/i-12:0) (SMP44205); Cardiolipin Biosynthesis CL(a-13:0/a-15:0/i-19:0/i-13:0) (SMP44206); Cardiolipin Biosynthesis CL(a-13:0/a-15:0/i-19:0/i-14:0) (SMP44207); Cardiolipin Biosynthesis CL(a-13:0/a-15:0/i-19:0/i-15:0) (SMP44208); Cardiolipin Biosynthesis CL(a-13:0/a-15:0/i-19:0/i-16:0) (SMP44209); Cardiolipin Biosynthesis CL(a-13:0/a-15:0/i-19:0/i-17:0) (SMP44210); Cardiolipin Biosynthesis CL(a-13:0/a-15:0/i-19:0/i-18:0) (SMP44211); Cardiolipin Biosynthesis CL(a-13:0/a-15:0/i-19:0/i-19:0) (SMP44212); Cardiolipin Biosynthesis CL(a-13:0/a-15:0/i-19:0/i-20:0) (SMP44213); Cardiolipin Biosynthesis CL(a-13:0/a-15:0/i-19:0/i-21:0) (SMP44214); Cardiolipin Biosynthesis CL(a-13:0/a-15:0/i-19:0/i-22:0) (SMP44215); Cardiolipin Biosynthesis CL(a-13:0/a-15:0/i-19:0/i-24:0) (SMP44216); Cardiolipin Biosynthesis CL(a-13:0/a-15:0/i-20:0/18:2(9Z,11Z)) (SMP44217); Cardiolipin Biosynthesis CL(a-13:0/a-15:0/i-20:0/a-13:0) (SMP44218); Cardiolipin Biosynthesis CL(a-13:0/a-15:0/i-20:0/a-15:0) (SMP44219); Cardiolipin Biosynthesis CL(a-13:0/a-15:0/i-20:0/a-17:0) (SMP44220); Cardiolipin Biosynthesis CL(a-13:0/a-15:0/i-20:0/a-21:0) (SMP44221); Cardiolipin Biosynthesis CL(a-13:0/a-15:0/i-20:0/a-25:0) (SMP44222); Cardiolipin Biosynthesis CL(a-13:0/a-15:0/i-20:0/i-12:0) (SMP44223); Cardiolipin Biosynthesis CL(a-13:0/a-15:0/i-20:0/i-13:0) (SMP44224); Cardiolipin Biosynthesis CL(a-13:0/a-15:0/i-20:0/i-14:0) (SMP44225); Cardiolipin Biosynthesis CL(a-13:0/a-15:0/i-20:0/i-15:0) (SMP44226); Cardiolipin Biosynthesis CL(a-13:0/a-15:0/i-20:0/i-16:0) (SMP44227); Cardiolipin Biosynthesis CL(a-13:0/a-15:0/i-20:0/i-17:0) (SMP44228); Cardiolipin Biosynthesis CL(a-13:0/a-15:0/i-20:0/i-18:0) (SMP44229); Cardiolipin Biosynthesis CL(a-13:0/a-15:0/i-20:0/i-19:0) (SMP44230); Cardiolipin Biosynthesis CL(a-13:0/a-15:0/i-20:0/i-20:0) (SMP44231); Cardiolipin Biosynthesis CL(a-13:0/a-15:0/i-20:0/i-21:0) (SMP44232); Cardiolipin Biosynthesis CL(a-13:0/a-15:0/i-20:0/i-22:0) (SMP44233); Cardiolipin Biosynthesis CL(a-13:0/a-15:0/i-20:0/i-24:0) (SMP44234); Cardiolipin Biosynthesis CL(a-13:0/a-15:0/i-21:0/18:2(9Z,11Z)) (SMP44235); Cardiolipin Biosynthesis CL(a-13:0/a-15:0/i-21:0/a-13:0) (SMP44236); Cardiolipin Biosynthesis CL(a-13:0/a-15:0/i-21:0/a-15:0) (SMP44237); Cardiolipin Biosynthesis CL(a-13:0/a-15:0/i-21:0/a-17:0) (SMP44238); Cardiolipin Biosynthesis CL(a-13:0/a-15:0/i-21:0/a-21:0) (SMP44239); Cardiolipin Biosynthesis CL(a-13:0/a-15:0/i-21:0/a-25:0) (SMP44240); Cardiolipin Biosynthesis CL(a-13:0/a-15:0/i-21:0/i-12:0) (SMP44241); Cardiolipin Biosynthesis CL(a-13:0/a-15:0/i-21:0/i-13:0) (SMP44242); Cardiolipin Biosynthesis CL(a-13:0/a-15:0/i-21:0/i-14:0) (SMP44243); Cardiolipin Biosynthesis CL(a-13:0/a-15:0/i-21:0/i-15:0) (SMP44244); Cardiolipin Biosynthesis CL(a-13:0/a-15:0/i-21:0/i-16:0) (SMP44245); Cardiolipin Biosynthesis CL(a-13:0/a-15:0/i-21:0/i-17:0) (SMP44246); Cardiolipin Biosynthesis CL(a-13:0/a-15:0/i-21:0/i-18:0) (SMP44247); Cardiolipin Biosynthesis CL(a-13:0/a-15:0/i-21:0/i-19:0) (SMP44248); Cardiolipin Biosynthesis CL(a-13:0/a-15:0/i-21:0/i-20:0) (SMP44249); Cardiolipin Biosynthesis CL(a-13:0/a-15:0/i-21:0/i-21:0) (SMP44250); Cardiolipin Biosynthesis CL(a-13:0/a-15:0/i-21:0/i-22:0) (SMP44251); Cardiolipin Biosynthesis CL(a-13:0/a-15:0/i-21:0/i-24:0) (SMP44252); Cardiolipin Biosynthesis CL(a-13:0/a-15:0/i-22:0/18:2(9Z,11Z)) (SMP44253); Cardiolipin Biosynthesis CL(a-13:0/a-15:0/i-22:0/a-13:0) (SMP44254); Cardiolipin Biosynthesis CL(a-13:0/a-15:0/i-22:0/a-15:0) (SMP44255); Cardiolipin Biosynthesis CL(a-13:0/a-15:0/i-22:0/a-17:0) (SMP44256); Cardiolipin Biosynthesis CL(a-13:0/a-15:0/i-22:0/a-21:0) (SMP44257); Cardiolipin Biosynthesis CL(a-13:0/a-15:0/i-22:0/a-25:0) (SMP44258); Cardiolipin Biosynthesis CL(a-13:0/a-15:0/i-22:0/i-12:0) (SMP44259); Cardiolipin Biosynthesis CL(a-13:0/a-15:0/i-22:0/i-13:0) (SMP44260); Cardiolipin Biosynthesis CL(a-13:0/a-15:0/i-22:0/i-14:0) (SMP44261); Cardiolipin Biosynthesis CL(a-13:0/a-15:0/i-22:0/i-15:0) (SMP44262); Cardiolipin Biosynthesis CL(a-13:0/a-15:0/i-22:0/i-16:0) (SMP44263); Cardiolipin Biosynthesis CL(a-13:0/a-15:0/i-22:0/i-17:0) (SMP44264); Cardiolipin Biosynthesis CL(a-13:0/a-15:0/i-22:0/i-18:0) (SMP44265); Cardiolipin Biosynthesis CL(a-13:0/a-15:0/i-22:0/i-19:0) (SMP44266); Cardiolipin Biosynthesis CL(a-13:0/a-15:0/i-22:0/i-20:0) (SMP44267); Cardiolipin Biosynthesis CL(a-13:0/a-15:0/i-22:0/i-21:0) (SMP44268); Cardiolipin Biosynthesis CL(a-13:0/a-15:0/i-22:0/i-22:0) (SMP44269); Cardiolipin Biosynthesis CL(a-13:0/a-15:0/i-22:0/i-24:0) (SMP44270); Cardiolipin Biosynthesis CL(a-13:0/a-15:0/i-24:0/18:2(9Z,11Z)) (SMP44271); Cardiolipin Biosynthesis CL(a-13:0/a-15:0/i-24:0/a-13:0) (SMP44272); Cardiolipin Biosynthesis CL(a-13:0/a-15:0/i-24:0/a-15:0) (SMP44273); Cardiolipin Biosynthesis CL(a-13:0/a-15:0/i-24:0/a-17:0) (SMP44274); Cardiolipin Biosynthesis CL(a-13:0/a-15:0/i-24:0/a-21:0) (SMP44275); Cardiolipin Biosynthesis CL(a-13:0/a-15:0/i-24:0/a-25:0) (SMP44276); Cardiolipin Biosynthesis CL(a-13:0/a-15:0/i-24:0/i-12:0) (SMP44277); Cardiolipin Biosynthesis CL(a-13:0/a-15:0/i-24:0/i-13:0) (SMP44278); Cardiolipin Biosynthesis CL(a-13:0/a-15:0/i-24:0/i-14:0) (SMP44279); Cardiolipin Biosynthesis CL(a-13:0/a-15:0/i-24:0/i-15:0) (SMP44280); Cardiolipin Biosynthesis CL(a-13:0/a-15:0/i-24:0/i-16:0) (SMP44281); Cardiolipin Biosynthesis CL(a-13:0/a-15:0/i-24:0/i-17:0) (SMP44282); Cardiolipin Biosynthesis CL(a-13:0/a-15:0/i-24:0/i-18:0) (SMP44283); Cardiolipin Biosynthesis CL(a-13:0/a-15:0/i-24:0/i-19:0) (SMP44284); Cardiolipin Biosynthesis CL(a-13:0/a-15:0/i-24:0/i-20:0) (SMP44285); Cardiolipin Biosynthesis CL(a-13:0/a-15:0/i-24:0/i-21:0) (SMP44286); Cardiolipin Biosynthesis CL(a-13:0/a-15:0/i-24:0/i-22:0) (SMP44287); Cardiolipin Biosynthesis CL(a-13:0/a-15:0/i-24:0/i-24:0) (SMP44288); Cardiolipin Biosynthesis CL(a-13:0/a-17:0/18:2(9Z,11Z)/18:2(9Z,11Z)) (SMP44289); Cardiolipin Biosynthesis CL(a-13:0/a-17:0/18:2(9Z,11Z)/a-13:0) (SMP44290); Cardiolipin Biosynthesis CL(a-13:0/a-17:0/18:2(9Z,11Z)/a-15:0) (SMP44291); Cardiolipin Biosynthesis CL(a-13:0/a-17:0/18:2(9Z,11Z)/a-17:0) (SMP44292); Cardiolipin Biosynthesis CL(a-13:0/a-17:0/18:2(9Z,11Z)/a-21:0) (SMP44293); Cardiolipin Biosynthesis CL(a-13:0/a-17:0/18:2(9Z,11Z)/a-25:0) (SMP44294); Cardiolipin Biosynthesis CL(a-13:0/a-17:0/18:2(9Z,11Z)/i-12:0) (SMP44295); Cardiolipin Biosynthesis CL(a-13:0/a-17:0/18:2(9Z,11Z)/i-13:0) (SMP44296); Cardiolipin Biosynthesis CL(a-13:0/a-17:0/18:2(9Z,11Z)/i-14:0) (SMP44297); Cardiolipin Biosynthesis CL(a-13:0/a-17:0/18:2(9Z,11Z)/i-15:0) (SMP44298); Cardiolipin Biosynthesis CL(a-13:0/a-17:0/18:2(9Z,11Z)/i-16:0) (SMP44299); Cardiolipin Biosynthesis CL(a-13:0/a-17:0/18:2(9Z,11Z)/i-17:0) (SMP44300); Cardiolipin Biosynthesis CL(a-13:0/a-17:0/18:2(9Z,11Z)/i-18:0) (SMP44301); Cardiolipin Biosynthesis CL(a-13:0/a-17:0/18:2(9Z,11Z)/i-19:0) (SMP44302); Cardiolipin Biosynthesis CL(a-13:0/a-17:0/18:2(9Z,11Z)/i-20:0) (SMP44303); Cardiolipin Biosynthesis CL(a-13:0/a-17:0/18:2(9Z,11Z)/i-21:0) (SMP44304); Cardiolipin Biosynthesis CL(a-13:0/a-17:0/18:2(9Z,11Z)/i-22:0) (SMP44305); Cardiolipin Biosynthesis CL(a-13:0/a-17:0/18:2(9Z,11Z)/i-24:0) (SMP44306); Cardiolipin Biosynthesis CL(a-13:0/a-17:0/a-13:0/18:2(9Z,11Z)) (SMP44307); Cardiolipin Biosynthesis CL(a-13:0/a-17:0/a-13:0/a-13:0) (SMP44308); Cardiolipin Biosynthesis CL(a-13:0/a-17:0/a-13:0/a-15:0) (SMP44309); Cardiolipin Biosynthesis CL(a-13:0/a-17:0/a-13:0/a-17:0) (SMP44310); Cardiolipin Biosynthesis CL(a-13:0/a-17:0/a-13:0/a-21:0) (SMP44311); Cardiolipin Biosynthesis CL(a-13:0/a-17:0/a-13:0/a-25:0) (SMP44312); Cardiolipin Biosynthesis CL(a-13:0/a-17:0/a-13:0/i-12:0) (SMP44313); Cardiolipin Biosynthesis CL(a-13:0/a-17:0/a-13:0/i-13:0) (SMP44314); Cardiolipin Biosynthesis CL(a-13:0/a-17:0/a-13:0/i-14:0) (SMP44315); Cardiolipin Biosynthesis CL(a-13:0/a-17:0/a-13:0/i-15:0) (SMP44316); Cardiolipin Biosynthesis CL(a-13:0/a-17:0/a-13:0/i-16:0) (SMP44317); Cardiolipin Biosynthesis CL(a-13:0/a-17:0/a-13:0/i-17:0) (SMP44318); Cardiolipin Biosynthesis CL(a-13:0/a-17:0/a-13:0/i-18:0) (SMP44319); Cardiolipin Biosynthesis CL(a-13:0/a-17:0/a-13:0/i-19:0) (SMP44320); Cardiolipin Biosynthesis CL(a-13:0/a-17:0/a-13:0/i-20:0) (SMP44321); Cardiolipin Biosynthesis CL(a-13:0/a-17:0/a-13:0/i-21:0) (SMP44322); Cardiolipin Biosynthesis CL(a-13:0/a-17:0/a-13:0/i-22:0) (SMP44323); Cardiolipin Biosynthesis CL(a-13:0/a-17:0/a-13:0/i-24:0) (SMP44324); Cardiolipin Biosynthesis CL(a-13:0/a-17:0/a-15:0/18:2(9Z,11Z)) (SMP44325); Cardiolipin Biosynthesis CL(a-13:0/a-17:0/a-15:0/a-13:0) (SMP44326); Cardiolipin Biosynthesis CL(a-13:0/a-17:0/a-15:0/a-15:0) (SMP44327); Cardiolipin Biosynthesis CL(a-13:0/a-17:0/a-15:0/a-17:0) (SMP44328); Cardiolipin Biosynthesis CL(a-13:0/a-17:0/a-15:0/a-21:0) (SMP44329); Cardiolipin Biosynthesis CL(a-13:0/a-17:0/a-15:0/a-25:0) (SMP44330); Cardiolipin Biosynthesis CL(a-13:0/a-17:0/a-15:0/i-12:0) (SMP44331); Cardiolipin Biosynthesis CL(a-13:0/a-17:0/a-15:0/i-13:0) (SMP44332); Cardiolipin Biosynthesis CL(a-13:0/a-17:0/a-15:0/i-14:0) (SMP44333); Cardiolipin Biosynthesis CL(a-13:0/a-17:0/a-15:0/i-15:0) (SMP44334); Cardiolipin Biosynthesis CL(a-13:0/a-17:0/a-15:0/i-16:0) (SMP44335); Cardiolipin Biosynthesis CL(a-13:0/a-17:0/a-15:0/i-17:0) (SMP44336); Cardiolipin Biosynthesis CL(a-13:0/a-17:0/a-15:0/i-18:0) (SMP44337); Cardiolipin Biosynthesis CL(a-13:0/a-17:0/a-15:0/i-19:0) (SMP44338); Cardiolipin Biosynthesis CL(a-13:0/a-17:0/a-15:0/i-20:0) (SMP44339); Cardiolipin Biosynthesis CL(a-13:0/a-17:0/a-15:0/i-21:0) (SMP44340); Cardiolipin Biosynthesis CL(a-13:0/a-17:0/a-15:0/i-22:0) (SMP44341); Cardiolipin Biosynthesis CL(a-13:0/a-17:0/a-15:0/i-24:0) (SMP44342); Cardiolipin Biosynthesis CL(a-13:0/a-17:0/a-17:0/18:2(9Z,11Z)) (SMP44343); Cardiolipin Biosynthesis CL(a-13:0/a-17:0/a-17:0/a-13:0) (SMP44344); Cardiolipin Biosynthesis CL(a-13:0/a-17:0/a-17:0/a-15:0) (SMP44345); Cardiolipin Biosynthesis CL(a-13:0/a-17:0/a-17:0/a-17:0) (SMP44346); Cardiolipin Biosynthesis CL(a-13:0/a-17:0/a-17:0/a-21:0) (SMP44347); Cardiolipin Biosynthesis CL(a-13:0/a-17:0/a-17:0/a-25:0) (SMP44348); Cardiolipin Biosynthesis CL(a-13:0/a-17:0/a-17:0/i-12:0) (SMP44349); Cardiolipin Biosynthesis CL(a-13:0/a-17:0/a-17:0/i-13:0) (SMP44350); Cardiolipin Biosynthesis CL(a-13:0/a-17:0/a-17:0/i-14:0) (SMP44351); Cardiolipin Biosynthesis CL(a-13:0/a-17:0/a-17:0/i-15:0) (SMP44352); Cardiolipin Biosynthesis CL(a-13:0/a-17:0/a-17:0/i-16:0) (SMP44353); Cardiolipin Biosynthesis CL(a-13:0/a-17:0/a-17:0/i-17:0) (SMP44354); Cardiolipin Biosynthesis CL(a-13:0/a-17:0/a-17:0/i-18:0) (SMP44355); Cardiolipin Biosynthesis CL(a-13:0/a-17:0/a-17:0/i-19:0) (SMP44356); Cardiolipin Biosynthesis CL(a-13:0/a-17:0/a-17:0/i-20:0) (SMP44357); Cardiolipin Biosynthesis CL(a-13:0/a-17:0/a-17:0/i-21:0) (SMP44358); Cardiolipin Biosynthesis CL(a-13:0/a-17:0/a-17:0/i-22:0) (SMP44359); Cardiolipin Biosynthesis CL(a-13:0/a-17:0/a-17:0/i-24:0) (SMP44360); Cardiolipin Biosynthesis CL(a-13:0/a-17:0/a-21:0/18:2(9Z,11Z)) (SMP44361); Cardiolipin Biosynthesis CL(a-13:0/a-17:0/a-21:0/a-13:0) (SMP44362); Cardiolipin Biosynthesis CL(a-13:0/a-17:0/a-21:0/a-15:0) (SMP44363); Cardiolipin Biosynthesis CL(a-13:0/a-17:0/a-21:0/a-17:0) (SMP44364); Cardiolipin Biosynthesis CL(a-13:0/a-17:0/a-21:0/a-21:0) (SMP44365); Cardiolipin Biosynthesis CL(a-13:0/a-17:0/a-21:0/a-25:0) (SMP44366); Cardiolipin Biosynthesis CL(a-13:0/a-17:0/a-21:0/i-12:0) (SMP44367); Cardiolipin Biosynthesis CL(a-13:0/a-17:0/a-21:0/i-13:0) (SMP44368); Cardiolipin Biosynthesis CL(a-13:0/a-17:0/a-21:0/i-14:0) (SMP44369); Cardiolipin Biosynthesis CL(a-13:0/a-17:0/a-21:0/i-15:0) (SMP44370); Cardiolipin Biosynthesis CL(a-13:0/a-17:0/a-21:0/i-16:0) (SMP44371); Cardiolipin Biosynthesis CL(a-13:0/a-17:0/a-21:0/i-17:0) (SMP44372); Cardiolipin Biosynthesis CL(a-13:0/a-17:0/a-21:0/i-18:0) (SMP44373); Cardiolipin Biosynthesis CL(a-13:0/a-17:0/a-21:0/i-19:0) (SMP44374); Cardiolipin Biosynthesis CL(a-13:0/a-17:0/a-21:0/i-20:0) (SMP44375); Cardiolipin Biosynthesis CL(a-13:0/a-17:0/a-21:0/i-21:0) (SMP44376); Cardiolipin Biosynthesis CL(a-13:0/a-17:0/a-21:0/i-22:0) (SMP44377); Cardiolipin Biosynthesis CL(a-13:0/a-17:0/a-21:0/i-24:0) (SMP44378); Cardiolipin Biosynthesis CL(a-13:0/a-17:0/a-25:0/18:2(9Z,11Z)) (SMP44379); Cardiolipin Biosynthesis CL(a-13:0/a-17:0/a-25:0/a-13:0) (SMP44380); Cardiolipin Biosynthesis CL(a-13:0/a-17:0/a-25:0/a-15:0) (SMP44381); Cardiolipin Biosynthesis CL(a-13:0/a-17:0/a-25:0/a-21:0) (SMP44382); Cardiolipin Biosynthesis CL(a-13:0/a-17:0/a-25:0/a-25:0) (SMP44383); Cardiolipin Biosynthesis CL(a-13:0/a-17:0/a-25:0/i-12:0) (SMP44384); Cardiolipin Biosynthesis CL(a-13:0/a-17:0/a-25:0/i-13:0) (SMP44385); Cardiolipin Biosynthesis CL(a-13:0/a-17:0/a-25:0/i-14:0) (SMP44386); Cardiolipin Biosynthesis CL(a-13:0/a-17:0/a-25:0/i-15:0) (SMP44387); Cardiolipin Biosynthesis CL(a-13:0/a-17:0/a-25:0/i-16:0) (SMP44388); Cardiolipin Biosynthesis CL(a-13:0/a-17:0/a-25:0/i-17:0) (SMP44389); Cardiolipin Biosynthesis CL(a-13:0/a-17:0/a-25:0/i-18:0) (SMP44390); Cardiolipin Biosynthesis CL(a-13:0/a-17:0/a-25:0/i-19:0) (SMP44391); Cardiolipin Biosynthesis CL(a-13:0/a-17:0/a-25:0/i-20:0) (SMP44392); Cardiolipin Biosynthesis CL(a-13:0/a-17:0/a-25:0/i-21:0) (SMP44393); Cardiolipin Biosynthesis CL(a-13:0/a-17:0/a-25:0/i-22:0) (SMP44394); Cardiolipin Biosynthesis CL(a-13:0/a-17:0/a-25:0/i-24:0) (SMP44395); Cardiolipin Biosynthesis CL(a-13:0/a-17:0/i-12:0/18:2(9Z,11Z)) (SMP44396); Cardiolipin Biosynthesis CL(a-13:0/a-17:0/i-12:0/a-13:0) (SMP44397); Cardiolipin Biosynthesis CL(a-13:0/a-17:0/i-12:0/a-15:0) (SMP44398); Cardiolipin Biosynthesis CL(a-13:0/a-17:0/i-12:0/a-17:0) (SMP44399); Cardiolipin Biosynthesis CL(a-13:0/a-17:0/i-12:0/a-21:0) (SMP44400); Cardiolipin Biosynthesis CL(a-13:0/a-17:0/i-12:0/a-25:0) (SMP44401); Cardiolipin Biosynthesis CL(a-13:0/a-17:0/i-12:0/i-12:0) (SMP44402); Cardiolipin Biosynthesis CL(a-13:0/a-17:0/i-12:0/i-13:0) (SMP44403); Cardiolipin Biosynthesis CL(a-13:0/a-17:0/i-12:0/i-14:0) (SMP44404); Cardiolipin Biosynthesis CL(a-13:0/a-17:0/i-12:0/i-15:0) (SMP44405); Cardiolipin Biosynthesis CL(a-13:0/a-17:0/i-12:0/i-16:0) (SMP44406); Cardiolipin Biosynthesis CL(a-13:0/a-17:0/i-12:0/i-17:0) (SMP44407); Cardiolipin Biosynthesis CL(a-13:0/a-17:0/i-12:0/i-18:0) (SMP44408); Cardiolipin Biosynthesis CL(a-13:0/a-17:0/i-12:0/i-19:0) (SMP44409); Cardiolipin Biosynthesis CL(a-13:0/a-17:0/i-12:0/i-21:0) (SMP44410); Cardiolipin Biosynthesis CL(a-13:0/a-17:0/i-12:0/i-22:0) (SMP44411); Cardiolipin Biosynthesis CL(a-13:0/a-17:0/i-12:0/i-24:0) (SMP44412); Cardiolipin Biosynthesis CL(a-13:0/a-17:0/i-13:0/18:2(9Z,11Z)) (SMP44413); Cardiolipin Biosynthesis CL(a-13:0/a-17:0/i-13:0/a-13:0) (SMP44414); Cardiolipin Biosynthesis CL(a-13:0/a-17:0/i-13:0/a-15:0) (SMP44415); Cardiolipin Biosynthesis CL(a-13:0/a-17:0/i-13:0/a-17:0) (SMP44416); Cardiolipin Biosynthesis CL(a-13:0/a-17:0/i-13:0/a-21:0) (SMP44417); Cardiolipin Biosynthesis CL(a-13:0/a-17:0/i-13:0/a-25:0) (SMP44418); Cardiolipin Biosynthesis CL(a-13:0/a-17:0/i-13:0/i-12:0) (SMP44419); Cardiolipin Biosynthesis CL(a-13:0/a-17:0/i-13:0/i-13:0) (SMP44420); Cardiolipin Biosynthesis CL(a-13:0/a-17:0/i-13:0/i-14:0) (SMP44421); Cardiolipin Biosynthesis CL(a-13:0/a-17:0/i-13:0/i-15:0) (SMP44422); Cardiolipin Biosynthesis CL(a-13:0/a-17:0/i-13:0/i-16:0) (SMP44423); Cardiolipin Biosynthesis CL(a-13:0/a-17:0/i-13:0/i-17:0) (SMP44424); Cardiolipin Biosynthesis CL(a-13:0/a-17:0/i-13:0/i-18:0) (SMP44425); Cardiolipin Biosynthesis CL(a-13:0/a-17:0/i-13:0/i-19:0) (SMP44426); Cardiolipin Biosynthesis CL(a-13:0/a-17:0/i-13:0/i-20:0) (SMP44427); Cardiolipin Biosynthesis CL(a-13:0/a-17:0/i-13:0/i-21:0) (SMP44428); Cardiolipin Biosynthesis CL(a-13:0/a-17:0/i-13:0/i-22:0) (SMP44429); Cardiolipin Biosynthesis CL(a-13:0/a-17:0/i-13:0/i-24:0) (SMP44430); Cardiolipin Biosynthesis CL(a-13:0/a-17:0/i-14:0/18:2(9Z,11Z)) (SMP44431); Cardiolipin Biosynthesis CL(a-13:0/a-17:0/i-14:0/a-13:0) (SMP44432); Cardiolipin Biosynthesis CL(a-13:0/a-17:0/i-14:0/a-15:0) (SMP44433); Cardiolipin Biosynthesis CL(a-13:0/a-17:0/i-14:0/a-17:0) (SMP44434); Cardiolipin Biosynthesis CL(a-13:0/a-17:0/i-14:0/a-21:0) (SMP44435); Cardiolipin Biosynthesis CL(a-13:0/a-17:0/i-14:0/a-25:0) (SMP44436); Cardiolipin Biosynthesis CL(a-13:0/a-17:0/i-14:0/i-12:0) (SMP44437); Cardiolipin Biosynthesis CL(a-13:0/a-17:0/i-14:0/i-13:0) (SMP44438); Cardiolipin Biosynthesis CL(a-13:0/a-17:0/i-14:0/i-14:0) (SMP44439); Cardiolipin Biosynthesis CL(a-13:0/a-17:0/i-14:0/i-15:0) (SMP44440); Cardiolipin Biosynthesis CL(a-13:0/a-17:0/i-14:0/i-16:0) (SMP44441); Cardiolipin Biosynthesis CL(a-13:0/a-17:0/i-14:0/i-17:0) (SMP44442)

Protein: Phosphatidate cytidylyltransferase 2 (gene CDS2, UniProt O95674, HMDBP00746, locus 20p13); also called CDP-DAG synthase 2, CDP-DG synthase 2, CDP-diacylglycerol synthase 2, CDP-diglyceride pyrophosphorylase 2, CDP-diglyceride synthase 2, CDS 2, CTP:phosphatidate cytidylyltransferase 2 (part 31 of 91)